One subsystem of AGORA2 Lachnoclostridium nov ERR171262, a genome-scale metabolic model of Lachnoclostridium nov ERR171262, version 2.01: 6 reactions and 7 genes.
Reactions are grouped by the subsystem they have in other AGORA2 strains.

- Arabinotriose + 2 H2O => 3 L-arabinose in the extracellular. arabinotriose arabinosidase (EC 3.2.1.55), encoded by ERR171262.contigs.RAST.CDS.999 or ERR171262.contigs.RAST.CDS.2260.
- H2O + Stachyose <=> D-Galactose + Raffinose in the cytoplasm. a-galactosidase (stachyose) (EC 3.2.1.22), encoded by ERR171262.contigs.RAST.CDS.1916.
- H2O + Raffinose => D-Galactose + Sucrose in the cytoplasm. Raffinose galactohydrolase (EC 3.2.1.22), encoded by ERR171262.contigs.RAST.CDS.1916.
- H2O + Sucrose => D-Fructose + D-glucose in the cytoplasm. sucrose hydrolyzing enzyme (EC 3.2.1.26), encoded by ERR171262.contigs.RAST.CDS.606.
- H2O + Raffinose => D-Fructose + Melibiose in the cytoplasm. raffinose hydrolyzing enzyme (EC 3.2.1.26), encoded by ERR171262.contigs.RAST.CDS.3477 or ERR171262.contigs.RAST.CDS.4224 or ERR171262.contigs.RAST.CDS.4877.
- H2O + Melibiose => D-Galactose + D-glucose in the cytoplasm. a-galactosidase (melibiose) (EC 3.2.1.22), encoded by ERR171262.contigs.RAST.CDS.1916.

Genes: ERR171262.contigs.RAST.CDS.999, ERR171262.contigs.RAST.CDS.2260, ERR171262.contigs.RAST.CDS.1916, ERR171262.contigs.RAST.CDS.3477, ERR171262.contigs.RAST.CDS.4224, ERR171262.contigs.RAST.CDS.4877, ERR171262.contigs.RAST.CDS.606

Subsystem: Plant polysaccharide degradation